Organism: Bos taurus
Category: Metabolite Pathway / Metabolic
Propagated by homology from SMP0035461

Summary
A triglyceride (TG, triacylglycerol, TAG, or triacylglyceride) is an ester derived from glycerol and three fatty acids. Triglycerides are the main constituents of body fat in humans and other animals, as well as vegetable fat. They are also present in the blood to enable the bidirectional transference of adipose fat and blood glucose from the liver, and are a major component of human skin oils. (Wikipedia) De novo biosynthesis of triglycerides is also known as the phosphatidic acid pathway, and it is mainly associated with the liver and adipose tissue. All membrane-localized enzymes are coloured dark green in the image. First, dihydroxyacetone phosphate (or glycerone phosphate) from glycolysis is used by the cytosolic enzyme glycerol-3-phosphate dehydrogenase [NAD(+)] to synthesize sn-glycerol 3-phosphate. Second, the mitochondrial outer membrane enzyme glycerol-3-phosphate acyltransferase esterifies an acyl-group to the sn-1 position of sn-glycerol 3-phosphate to form 1-acyl-sn-glycerol 3-phosphate (lysophosphatidic acid or LPA). The next three steps are localized to the endoplasmic reticulum membrane. The enzyme 1-acyl-sn-glycerol-3-phosphate acyltransferase converts LPA into phosphatidic acid (1,2-diacyl-sn-glycerol 3-phosphate) by esterifying an acyl-group to the sn-2 position of the glycerol backbone. Next, magnesium-dependent phosphatidate phosphatase catalyzes the conversion of phosphatidic acid into diacylglycerol. Last, the enzyme diacylglycerol O-acyltransferase synthesizes triacylglycerol from diacylglycerol and a fatty acyl-CoA.

Reactions among these elements
1. Dihydroxyacetone phosphate + NADH => Glycerol 3-phosphate + NAD; enzyme: Glycerol-3-phosphate dehydrogenase [NAD(+)], cytoplasmic (GPD1)
2. Heneicosanoyl-CoA + Glycerol 3-phosphate => Coenzyme A + LysoPA(21:0/0:0); enzyme: Glycerol-3-phosphate acyltransferase (GNPAT)
3. LysoPA(21:0/0:0) + Eicosanoyl-CoA => Coenzyme A + PA(21:0/20:0); enzyme: 1-Acyl-sn-glycerol-3-phosphate acyltransferase
4. PA(21:0/20:0) + Water => DG(21:0/20:0/0:0) + Phosphate; enzyme: Phosphatidate phosphatase
5. DG(21:0/20:0/0:0) + Isooctadecanoyl-CoA => TG(21:0/20:0/i-18:0) + Coenzyme A; enzyme: Diacylglycerol O-acyltransferase

Proteins
Glycerol-3-phosphate dehydrogenase [NAD(+)], cytoplasmic (GPD1, Q5EA88)

Metabolites
Coenzyme A; DG(21:0/20:0/0:0); Dihydroxyacetone phosphate; Eicosanoyl-CoA; Glycerol 3-phosphate; Heneicosanoyl-CoA; Hydrogen Ion; Isooctadecanoyl-CoA; LysoPA(21:0/0:0); NAD; NADH; PA(21:0/20:0); Phosphate; TG(21:0/20:0/i-18:0); Water

References
PMID 16305752, PMID 16276094, PMID 11860120, PMID 19393038, PMID 11827942, PMID 12077321

Pathway: De Novo Triacylglycerol Biosynthesis TG(21:0/20:0/i-18:0) (SMP0160851)